Amborella_trichopoda_SEED_model (dengxiao01/model_contorl): Glycolysis / Gluconeogenesis
Organism: Amborella trichopoda
45 reactions and 70 genes.
The model file names no subsystems; reactions are grouped by the subsystem or pathway that their identifiers have in BiGG, VMH, KEGG or MetaCyc, so a group may be only a fragment of its pathway.

- Pyruvate + TPP + H+ → CO2 + 2-Hydroxyethyl-ThPP in the stroma_0. pyruvate thiamin diphosphate acetaldehydetransferase decarboxylating d0 (EC 1.2.4.1, 2.2.1.6, 4.1.1.1), encoded by (evm_27.model.AmTr_v1.0_scaffold00066.265 or evm_27.model.AmTr_v1.0_scaffold00100.30 or evm_27.model.AmTr_v1.0_scaffold00090.92) or (evm_27.model.AmTr_v1.0_scaffold00016.152 or evm_27.model.AmTr_v1.0_scaffold00092.156).
- Pyruvate + TPP + H+ → CO2 + 2-Hydroxyethyl-ThPP in the mitochondria_0. pyruvate thiamin diphosphate acetaldehydetransferase decarboxylating m0 (EC 1.2.4.1, 2.2.1.6, 4.1.1.1), encoded by (evm_27.model.AmTr_v1.0_scaffold00066.265 or evm_27.model.AmTr_v1.0_scaffold00100.30 or evm_27.model.AmTr_v1.0_scaffold00090.92) or (evm_27.model.AmTr_v1.0_scaffold00016.152 or evm_27.model.AmTr_v1.0_scaffold00092.156).
- ATP + Pyruvate ⇌ ADP + Phosphoenolpyruvate + H+ in the stroma_0. ATP pyruvate 2 O phosphotransferase d0 (EC 2.7.1.40), encoded by evm_27.model.AmTr_v1.0_scaffold00071.95 or evm_27.model.AmTr_v1.0_scaffold00024.53 or evm_27.model.AmTr_v1.0_scaffold00119.68 or evm_27.model.AmTr_v1.0_scaffold00040.285 or evm_27.model.AmTr_v1.0_scaffold00002.548 or evm_27.model.AmTr_v1.0_scaffold00053.28 or evm_27.model.AmTr_v1.0_scaffold00001.126 or evm_27.model.AmTr_v1.0_scaffold00171.30 or evm_27.model.AmTr_v1.0_scaffold00149.29.
- 2-Phospho-D-glycerate ⇌ H2O + Phosphoenolpyruvate in the stroma_0. 2 phospho D glycerate hydro lyase phosphoenolpyruvate forming d0 (EC 4.2.1.11), encoded by evm_27.model.AmTr_v1.0_scaffold00029.271 or evm_27.model.AmTr_v1.0_scaffold02697.1 or evm_27.model.AmTr_v1.0_scaffold00041.34 or evm_27.model.AmTr_v1.0_scaffold00006.264.
- ATP + Oxaloacetate → ADP + CO2 + Phosphoenolpyruvate in the cytosol_0. ATP oxaloacetate carboxy lyase transphosphorylatingphosphoenolpyruvate forming (EC 4.1.1.49), encoded by evm_27.model.AmTr_v1.0_scaffold00033.2 or evm_27.model.AmTr_v1.0_scaffold00184.9 or evm_27.model.AmTr_v1.0_scaffold00184.4.
- ATP + Pyruvate ⇌ ADP + Phosphoenolpyruvate + H+ in the cytosol_0. ATP pyruvate 2 O phosphotransferase (EC 2.7.1.40), encoded by evm_27.model.AmTr_v1.0_scaffold00071.95 or evm_27.model.AmTr_v1.0_scaffold00024.53 or evm_27.model.AmTr_v1.0_scaffold00119.68 or evm_27.model.AmTr_v1.0_scaffold00040.285 or evm_27.model.AmTr_v1.0_scaffold00002.548 or evm_27.model.AmTr_v1.0_scaffold00053.28 or evm_27.model.AmTr_v1.0_scaffold00001.126 or evm_27.model.AmTr_v1.0_scaffold00171.30 or evm_27.model.AmTr_v1.0_scaffold00149.29.
- 2-Phospho-D-glycerate ⇌ H2O + Phosphoenolpyruvate in the cytosol_0. 2 phospho D glycerate hydro lyase phosphoenolpyruvate forming (EC 4.2.1.11), encoded by evm_27.model.AmTr_v1.0_scaffold00029.271 or evm_27.model.AmTr_v1.0_scaffold02697.1 or evm_27.model.AmTr_v1.0_scaffold00041.34 or evm_27.model.AmTr_v1.0_scaffold00006.264.
- ATP + Oxaloacetate → ADP + CO2 + Phosphoenolpyruvate in the nucleus_0. ATP oxaloacetate carboxy lyase transphosphorylatingphosphoenolpyruvate forming n0 (EC 4.1.1.49), encoded by evm_27.model.AmTr_v1.0_scaffold00033.2 or evm_27.model.AmTr_v1.0_scaffold00184.9 or evm_27.model.AmTr_v1.0_scaffold00184.4.
- 2-Phospho-D-glycerate ⇌ H2O + Phosphoenolpyruvate in the nucleus_0. 2 phospho D glycerate hydro lyase phosphoenolpyruvate forming n0 (EC 4.2.1.11), encoded by evm_27.model.AmTr_v1.0_scaffold00029.271 or evm_27.model.AmTr_v1.0_scaffold02697.1 or evm_27.model.AmTr_v1.0_scaffold00041.34 or evm_27.model.AmTr_v1.0_scaffold00006.264.
- NAD + L-Lactate ⇌ NADH + Pyruvate + H+ in the cytosol_0. (S)-Lactate:NAD+ oxidoreductase (EC 1.1.1.27), encoded by evm_27.model.AmTr_v1.0_scaffold00007.48.
- H2O + NAD + Acetaldehyde → NADH + Acetate + 2 H+ in the stroma_0. Acetaldehyde:NAD+ oxidoreductase (EC 1.2.1.3, 1.2.1.5), encoded by evm_27.model.AmTr_v1.0_scaffold00006.309 or evm_27.model.AmTr_v1.0_scaffold00024.306 or evm_27.model.AmTr_v1.0_scaffold00001.446 or evm_27.model.AmTr_v1.0_scaffold00017.264.
- ATP + CoA + Acetate → PPi + AMP + Acetyl-CoA + H+ in the stroma_0. Acetate:CoA ligase (AMP-forming) (EC 6.2.1.1), encoded by evm_27.model.AmTr_v1.0_scaffold00016.319.
- H2O + NAD + Acetaldehyde → NADH + Acetate + 2 H+ in the mitochondria_0. Acetaldehyde:NAD+ oxidoreductase (EC 1.2.1.3, 1.2.1.5), encoded by evm_27.model.AmTr_v1.0_scaffold00006.309 or evm_27.model.AmTr_v1.0_scaffold00024.306 or evm_27.model.AmTr_v1.0_scaffold00001.446 or evm_27.model.AmTr_v1.0_scaffold00017.264.
- NAD + Ethanol ⇌ NADH + H+ + Acetaldehyde in the cytosol_0. Ethanol:NAD+ oxidoreductase (EC 1.1.1.1, 1.1.1.71), encoded by evm_27.model.AmTr_v1.0_scaffold01490.1 or evm_27.model.AmTr_v1.0_scaffold00040.39 or evm_27.model.AmTr_v1.0_scaffold00015.12 or evm_27.model.AmTr_v1.0_scaffold00071.65 or evm_27.model.AmTr_v1.0_scaffold00030.57 or evm_27.model.AmTr_v1.0_scaffold00071.64 or evm_27.model.AmTr_v1.0_scaffold00040.38 or evm_27.model.AmTr_v1.0_scaffold00018.80 or evm_27.model.AmTr_v1.0_scaffold00040.36.
- H2O + NAD + Acetaldehyde → NADH + Acetate + 2 H+ in the cytosol_0. Acetaldehyde:NAD+ oxidoreductase (EC 1.2.1.3, 1.2.1.5), encoded by evm_27.model.AmTr_v1.0_scaffold00006.309 or evm_27.model.AmTr_v1.0_scaffold00024.306 or evm_27.model.AmTr_v1.0_scaffold00001.446 or evm_27.model.AmTr_v1.0_scaffold00017.264.
- Glyceraldehyde3-phosphate ⇌ Glycerone-phosphate in the mitochondria_0. D glyceraldehyde 3 phosphate aldose ketose isomerase m0 (EC 5.3.1.1), encoded by evm_27.model.AmTr_v1.0_scaffold00012.164.
- NAD + Phosphate + Glyceraldehyde3-phosphate ⇌ NADH + H+ + 1,3-Bisphospho-D-glycerate in the mitochondria_0. D-Glyceraldehyde-3-phosphate:NAD+ oxidoreductase(phosphorylating) (EC 1.2.1.12, 1.2.1.59), encoded by evm_27.model.AmTr_v1.0_scaffold00044.119 or evm_27.model.AmTr_v1.0_scaffold00039.188 or evm_27.model.AmTr_v1.0_scaffold00177.24 or evm_27.model.AmTr_v1.0_scaffold00016.302 or evm_27.model.AmTr_v1.0_scaffold00032.283.
- NAD + Phosphate + Glyceraldehyde3-phosphate ⇌ NADH + H+ + 1,3-Bisphospho-D-glycerate in the nucleus_0. D-Glyceraldehyde-3-phosphate:NAD+ oxidoreductase(phosphorylating) (EC 1.2.1.12, 1.2.1.59), encoded by evm_27.model.AmTr_v1.0_scaffold00044.119 or evm_27.model.AmTr_v1.0_scaffold00039.188 or evm_27.model.AmTr_v1.0_scaffold00177.24 or evm_27.model.AmTr_v1.0_scaffold00016.302 or evm_27.model.AmTr_v1.0_scaffold00032.283.
- 2-Phospho-D-glycerate ⇌ 3-Phosphoglycerate in the cytosol_0. 2-Phospho-D-glycerate 2,3-phosphomutase (EC 5.4.2.1, 5.4.2.11, 5.4.2.12), encoded by (evm_27.model.AmTr_v1.0_scaffold00049.112 or evm_27.model.AmTr_v1.0_scaffold00077.211) or (evm_27.model.AmTr_v1.0_scaffold00049.112 or evm_27.model.AmTr_v1.0_scaffold00077.211).
- ATP + 3-Phosphoglycerate ⇌ ADP + 1,3-Bisphospho-D-glycerate in the cytosol_0. ATP:3-phospho-D-glycerate 1-phosphotransferase (EC 2.7.2.3), encoded by evm_27.model.AmTr_v1.0_scaffold00062.199 or evm_27.model.AmTr_v1.0_scaffold00062.192.
- NAD + Phosphate + Glyceraldehyde3-phosphate ⇌ NADH + H+ + 1,3-Bisphospho-D-glycerate in the cytosol_0. D-Glyceraldehyde-3-phosphate:NAD+ oxidoreductase(phosphorylating) (EC 1.2.1.12, 1.2.1.59), encoded by evm_27.model.AmTr_v1.0_scaffold00044.119 or evm_27.model.AmTr_v1.0_scaffold00039.188 or evm_27.model.AmTr_v1.0_scaffold00177.24 or evm_27.model.AmTr_v1.0_scaffold00016.302 or evm_27.model.AmTr_v1.0_scaffold00032.283.
- 2-Phospho-D-glycerate ⇌ 3-Phosphoglycerate in the stroma_0. 2-Phospho-D-glycerate 2,3-phosphomutase (EC 5.4.2.1, 5.4.2.11, 5.4.2.12), encoded by evm_27.model.AmTr_v1.0_scaffold00010.189.
- ATP + 3-Phosphoglycerate ⇌ ADP + 1,3-Bisphospho-D-glycerate in the stroma_0. ATP:3-phospho-D-glycerate 1-phosphotransferase (EC 2.7.2.3), encoded by evm_27.model.AmTr_v1.0_scaffold00062.199 or evm_27.model.AmTr_v1.0_scaffold00062.192.
- NAD + Phosphate + Glyceraldehyde3-phosphate ⇌ NADH + H+ + 1,3-Bisphospho-D-glycerate in the stroma_0. D-Glyceraldehyde-3-phosphate:NAD+ oxidoreductase(phosphorylating) (EC 1.2.1.12, 1.2.1.59), encoded by evm_27.model.AmTr_v1.0_scaffold00044.119 or evm_27.model.AmTr_v1.0_scaffold00039.188 or evm_27.model.AmTr_v1.0_scaffold00177.24 or evm_27.model.AmTr_v1.0_scaffold00016.302 or evm_27.model.AmTr_v1.0_scaffold00032.283.
- NADP + Phosphate + Glyceraldehyde3-phosphate ⇌ NADPH + H+ + 1,3-Bisphospho-D-glycerate in the stroma_0. D-Glyceraldehyde-3-phosphate:NADP+ oxidoreductase(phosphorylating) (EC 1.2.1.13, 1.2.1.59), encoded by (evm_27.model.AmTr_v1.0_scaffold00044.119 or evm_27.model.AmTr_v1.0_scaffold00016.302) or (evm_27.model.AmTr_v1.0_scaffold00045.209 or evm_27.model.AmTr_v1.0_scaffold00022.107).
- ATP + beta-D-Glucose → ADP + H+ + beta-D-Glucose 6-phosphate in the mitochondria_0. ATP beta D glucose 6 phosphotransferase m0 (EC 2.7.1.1, 2.7.1.2), encoded by evm_27.model.AmTr_v1.0_scaffold00053.120 or evm_27.model.AmTr_v1.0_scaffold00056.128.
- beta-D-Glucose 6-phosphate ⇌ D-fructose-6-phosphate in the stroma_0. beta-D-Glucose 6-phosphate ketol-isomerase (EC 5.3.1.9), encoded by evm_27.model.AmTr_v1.0_scaffold00111.63 or evm_27.model.AmTr_v1.0_scaffold00135.20.
- ATP + ALPHA-D-GLUCOSE → ADP + H+ + 6-O-phosphonato-alpha-D-glucopyranose in the mitochondria_0. ATP:alpha-D-glucose 6-phosphotransferase (EC 2.7.1.1, 2.7.1.2), encoded by evm_27.model.AmTr_v1.0_scaffold00053.120 or evm_27.model.AmTr_v1.0_scaffold00056.128.
- Glucose-1-phosphate ⇌ 6-O-phosphonato-alpha-D-glucopyranose in the cytosol_0. phosphoglucose mutase (EC 5.4.2.2), encoded by evm_27.model.AmTr_v1.0_scaffold00001.187 or evm_27.model.AmTr_v1.0_scaffold00010.123.
- H2O + 6-O-phosphonato-alpha-D-glucopyranose ⇌ Phosphate + ALPHA-D-GLUCOSE in the cytosol_0. alpha-D-Glucose 6-phosphate phosphohydrolase (EC 3.1.3.9), encoded by evm_27.model.AmTr_v1.0_scaffold00056.150 or evm_27.model.AmTr_v1.0_scaffold00080.12 or evm_27.model.AmTr_v1.0_scaffold00002.114.
- 6-O-phosphonato-alpha-D-glucopyranose ⇌ 6-O-phosphonato-beta-D-fructofuranose in the cytosol_0. alpha D Glucose 6 phosphate ketol isomerase (EC 5.3.1.9), encoded by evm_27.model.AmTr_v1.0_scaffold00111.63 or evm_27.model.AmTr_v1.0_scaffold00135.20.
- ATP + 6-O-phosphonato-beta-D-fructofuranose → ADP + H+ + 1,6-di-O-phosphonato-beta-D-fructofuranose in the cytosol_0. ATP D fructose 6 phosphate 1 phosphotransferase (EC 2.7.1.11), encoded by evm_27.model.AmTr_v1.0_scaffold00056.163 or evm_27.model.AmTr_v1.0_scaffold00010.422 or evm_27.model.AmTr_v1.0_scaffold00111.80 or evm_27.model.AmTr_v1.0_scaffold00061.134.
- 1,6-di-O-phosphonato-beta-D-fructofuranose ⇌ Glycerone-phosphate + Glyceraldehyde3-phosphate in the cytosol_0. beta D fructose 1 6 bisphosphate D glyceraldehyde 3 phosphate lyase glycerone phosphate forming (EC 4.1.2.13), encoded by evm_27.model.AmTr_v1.0_scaffold00061.159 or evm_27.model.AmTr_v1.0_scaffold00040.204 or evm_27.model.AmTr_v1.0_scaffold00001.161 or evm_27.model.AmTr_v1.0_scaffold00017.60.
- Glyceraldehyde3-phosphate ⇌ Glycerone-phosphate in the cytosol_0. D glyceraldehyde 3 phosphate aldose ketose isomerase (EC 5.3.1.1), encoded by evm_27.model.AmTr_v1.0_scaffold00012.164.
- H2O + NADP + Glyceraldehyde3-phosphate → NADPH + 2 H+ + 3-Phosphoglycerate in the cytosol_0. D-glyceraldehyde 3-phosphate:NADP+ oxidoreductase (EC 1.2.1.9), encoded by evm_27.model.AmTr_v1.0_scaffold00065.146.
- H2O + 1,6-di-O-phosphonato-beta-D-fructofuranose ⇌ Phosphate + 6-O-phosphonato-beta-D-fructofuranose in the cytosol_0. beta D Fructose 1 6 bisphosphate 1 phosphohydrolase (EC 3.1.3.11), encoded by evm_27.model.AmTr_v1.0_scaffold00033.227 or evm_27.model.AmTr_v1.0_scaffold00029.249 or evm_27.model.AmTr_v1.0_scaffold00030.21.
- 6-O-phosphonato-alpha-D-glucopyranose ⇌ beta-D-Glucose 6-phosphate in the cytosol_0. glucose-6-phosphate isomerase, putative (EC 5.1.3.15), encoded by unknown gene.
- beta-D-Glucose 6-phosphate ⇌ D-fructose-6-phosphate in the cytosol_0. beta-D-Glucose 6-phosphate ketol-isomerase (EC 5.3.1.9), encoded by evm_27.model.AmTr_v1.0_scaffold00111.63 or evm_27.model.AmTr_v1.0_scaffold00135.20.
- Glucose-1-phosphate ⇌ 6-O-phosphonato-alpha-D-glucopyranose in the stroma_0. phosphoglucose mutase d0 (EC 5.4.2.2), encoded by evm_27.model.AmTr_v1.0_scaffold00001.187 or evm_27.model.AmTr_v1.0_scaffold00010.123.
- H2O + 6-O-phosphonato-alpha-D-glucopyranose ⇌ Phosphate + ALPHA-D-GLUCOSE in the stroma_0. alpha-D-Glucose 6-phosphate phosphohydrolase (EC 3.1.3.9), encoded by evm_27.model.AmTr_v1.0_scaffold00056.150 or evm_27.model.AmTr_v1.0_scaffold00080.12 or evm_27.model.AmTr_v1.0_scaffold00002.114.
- 6-O-phosphonato-alpha-D-glucopyranose ⇌ 6-O-phosphonato-beta-D-fructofuranose in the stroma_0. alpha D Glucose 6 phosphate ketol isomerase d0 (EC 5.3.1.9), encoded by evm_27.model.AmTr_v1.0_scaffold00111.63 or evm_27.model.AmTr_v1.0_scaffold00135.20.
- ATP + 6-O-phosphonato-beta-D-fructofuranose → ADP + H+ + 1,6-di-O-phosphonato-beta-D-fructofuranose in the stroma_0. ATP D fructose 6 phosphate 1 phosphotransferase d0 (EC 2.7.1.11), encoded by evm_27.model.AmTr_v1.0_scaffold00056.163 or evm_27.model.AmTr_v1.0_scaffold00010.422 or evm_27.model.AmTr_v1.0_scaffold00111.80 or evm_27.model.AmTr_v1.0_scaffold00061.134.
- 1,6-di-O-phosphonato-beta-D-fructofuranose ⇌ Glycerone-phosphate + Glyceraldehyde3-phosphate in the stroma_0. beta D fructose 1 6 bisphosphate D glyceraldehyde 3 phosphate lyase glycerone phosphate forming d0 (EC 4.1.2.13), encoded by evm_27.model.AmTr_v1.0_scaffold00061.159 or evm_27.model.AmTr_v1.0_scaffold00040.204 or evm_27.model.AmTr_v1.0_scaffold00001.161 or evm_27.model.AmTr_v1.0_scaffold00017.60.
- Glyceraldehyde3-phosphate ⇌ Glycerone-phosphate in the stroma_0. D glyceraldehyde 3 phosphate aldose ketose isomerase d0 (EC 5.3.1.1), encoded by evm_27.model.AmTr_v1.0_scaffold00012.164.
- H2O + 1,6-di-O-phosphonato-beta-D-fructofuranose ⇌ Phosphate + 6-O-phosphonato-beta-D-fructofuranose in the stroma_0. beta D Fructose 1 6 bisphosphate 1 phosphohydrolase d0 (EC 3.1.3.11), encoded by evm_27.model.AmTr_v1.0_scaffold00033.227 or evm_27.model.AmTr_v1.0_scaffold00029.249 or evm_27.model.AmTr_v1.0_scaffold00030.21.

Genes: evm_27.model.AmTr_v1.0_scaffold00066.265, evm_27.model.AmTr_v1.0_scaffold00100.30, evm_27.model.AmTr_v1.0_scaffold00090.92, evm_27.model.AmTr_v1.0_scaffold00016.152, evm_27.model.AmTr_v1.0_scaffold00092.156, evm_27.model.AmTr_v1.0_scaffold00071.95, evm_27.model.AmTr_v1.0_scaffold00024.53, evm_27.model.AmTr_v1.0_scaffold00119.68, evm_27.model.AmTr_v1.0_scaffold00040.285, evm_27.model.AmTr_v1.0_scaffold00002.548, evm_27.model.AmTr_v1.0_scaffold00053.28, evm_27.model.AmTr_v1.0_scaffold00001.126, evm_27.model.AmTr_v1.0_scaffold00171.30, evm_27.model.AmTr_v1.0_scaffold00149.29, evm_27.model.AmTr_v1.0_scaffold00016.319, evm_27.model.AmTr_v1.0_scaffold00033.2, evm_27.model.AmTr_v1.0_scaffold00184.9, evm_27.model.AmTr_v1.0_scaffold00184.4, evm_27.model.AmTr_v1.0_scaffold00029.271, evm_27.model.AmTr_v1.0_scaffold02697.1, evm_27.model.AmTr_v1.0_scaffold00041.34, evm_27.model.AmTr_v1.0_scaffold00006.264, evm_27.model.AmTr_v1.0_scaffold00007.48, evm_27.model.AmTr_v1.0_scaffold00006.309, evm_27.model.AmTr_v1.0_scaffold00024.306, evm_27.model.AmTr_v1.0_scaffold00001.446, evm_27.model.AmTr_v1.0_scaffold00017.264, evm_27.model.AmTr_v1.0_scaffold01490.1, evm_27.model.AmTr_v1.0_scaffold00040.39, evm_27.model.AmTr_v1.0_scaffold00015.12, evm_27.model.AmTr_v1.0_scaffold00071.65, evm_27.model.AmTr_v1.0_scaffold00030.57, evm_27.model.AmTr_v1.0_scaffold00071.64, evm_27.model.AmTr_v1.0_scaffold00040.38, evm_27.model.AmTr_v1.0_scaffold00018.80, evm_27.model.AmTr_v1.0_scaffold00040.36, evm_27.model.AmTr_v1.0_scaffold00012.164, evm_27.model.AmTr_v1.0_scaffold00065.146, evm_27.model.AmTr_v1.0_scaffold00044.119, evm_27.model.AmTr_v1.0_scaffold00039.188, evm_27.model.AmTr_v1.0_scaffold00177.24, evm_27.model.AmTr_v1.0_scaffold00016.302, evm_27.model.AmTr_v1.0_scaffold00032.283, evm_27.model.AmTr_v1.0_scaffold00045.209, evm_27.model.AmTr_v1.0_scaffold00022.107, evm_27.model.AmTr_v1.0_scaffold00062.199, evm_27.model.AmTr_v1.0_scaffold00062.192, evm_27.model.AmTr_v1.0_scaffold00049.112, evm_27.model.AmTr_v1.0_scaffold00077.211, evm_27.model.AmTr_v1.0_scaffold00010.189, evm_27.model.AmTr_v1.0_scaffold00053.120, evm_27.model.AmTr_v1.0_scaffold00056.128, evm_27.model.AmTr_v1.0_scaffold00111.63, evm_27.model.AmTr_v1.0_scaffold00135.20, evm_27.model.AmTr_v1.0_scaffold00061.159, evm_27.model.AmTr_v1.0_scaffold00040.204, evm_27.model.AmTr_v1.0_scaffold00001.161, evm_27.model.AmTr_v1.0_scaffold00017.60, evm_27.model.AmTr_v1.0_scaffold00056.150, evm_27.model.AmTr_v1.0_scaffold00080.12, evm_27.model.AmTr_v1.0_scaffold00002.114, evm_27.model.AmTr_v1.0_scaffold00056.163, evm_27.model.AmTr_v1.0_scaffold00010.422, evm_27.model.AmTr_v1.0_scaffold00111.80, evm_27.model.AmTr_v1.0_scaffold00061.134, evm_27.model.AmTr_v1.0_scaffold00033.227, evm_27.model.AmTr_v1.0_scaffold00029.249, evm_27.model.AmTr_v1.0_scaffold00030.21, evm_27.model.AmTr_v1.0_scaffold00001.187, evm_27.model.AmTr_v1.0_scaffold00010.123